Glycine, serine, alanine, and threonine metabolism in Enterococcus faecium TX0133B
Subsystem of AGORA2 Enterococcus faecium TX0133B, a genome-scale metabolic model of Enterococcus faecium TX0133B, version 2.01. It holds 10 reactions and 19 genes.

reaction | equation | compartment | EC | gene rule | PMID
aspartate-semialdehyde dehydrogenase | L-Aspartate 4-semialdehyde + NADP+ + phosphate <=> 4-Phospho-L-aspartate + H+ + NADPH | cytosol | 1.2.1.11 | 749524.3.690_2.peg | -
aspartate kinase | L-aspartate + ATP <=> 4-Phospho-L-aspartate + ADP | cytosol | 2.7.2.4 | 749524.3.691.peg | -
choline dehydrogenase | Choline + NAD+ => betaine aldehyde + H+ + NADH | cytosol | 1.1.1.-, 1.1.1.1 | HMPREF9526_RS04885 or E6A31_RS02965 or E6A31_RS13330 or HMPREF9526_RS01255 or E6A31_RS07065 or E6A31_RS07060 or WP_002287572.1 or E6A31_RS00955 | -
L-Serine hydro-lyase (adding homocysteine) | Hydrogen sulfide + L-serine => L-cysteine + H2O | cytosol | - | HMPREF9526_RS03345 | -
glycine cleavage complex | S-Aminomethyldihydrolipoylprotein + 5,6,7,8-Tetrahydrofolate => Dihydrolipolprotein + 5,10-Methylenetetrahydrofolate + Ammonium | cytosol | 2.1.2.10 | (unknown gene and HMPREF9526_RS08290) or (HMPREF9526_RS09050 or WP_002288010.1) | -
glycine-cleavage complex | Dihydrolipolprotein + NAD+ => H+ + Lipoylprotein + NADH | cytosol | 1.8.1.4 | E6A31_RS02345 or (unknown gene and HMPREF9526_RS08290) or (HMPREF9526_RS08290 and unknown genes | -
Glycine Hydroxymethyltransferase, Reversible | L-serine + 5,6,7,8-Tetrahydrofolate <=> Glycine + H2O + 5,10-Methylenetetrahydrofolate | cytosol | 2.1.2.1 | 749524.3.983.peg | -
glycine C-acetyltransferase | Acetyl-CoA + Glycine <=> L-2-amino-3-oxobutanoic acid + CoA | cytosol | 2.3.1.29 | 749524.3.660_4.peg | -
3-Phospho-D-glycerateNAD+ 2-oxidoreductase | 3-Phospho-D-glycerate + NAD+ <=> 3-phosphonatooxypyruvate(3-) + H+ + NADH | cytosol | 1.1.1.95 | 749524.3.885.peg | -
L-threonine dehydrogenase | NAD+ + L-threonine => L-2-amino-3-oxobutanoic acid + H+ + NADH | cytosol | 1.1.1.103 | 749524.3.659.peg | -

Genes: 749524.3.690_2.peg, 749524.3.691.peg, HMPREF9526_RS04885, E6A31_RS02965, E6A31_RS13330, HMPREF9526_RS01255, E6A31_RS07065, E6A31_RS07060, WP_002287572.1, E6A31_RS00955, HMPREF9526_RS03345, HMPREF9526_RS08290, HMPREF9526_RS09050, WP_002288010.1, E6A31_RS02345, 749524.3.983.peg, 749524.3.660_4.peg, 749524.3.885.peg, 749524.3.659.peg